Pathway: Tyrosine metabolism - Erwinia sp. LJJL01
KEGG pathway erwl00350
Organism: Erwinia sp. LJJL01 (Prokaryotes > Bacteria > Enterobacteria > Erwinia)
Projected from a reference pathway through KEGG orthologs, so not all of it need apply to this organism.
Only part of this genome's gene assignments is listed here.
Class: Metabolism > Amino acid metabolism

## Reactions
L-Tyrosine <=> 3-(4-Hydroxyphenyl)pyruvate. L-Tyrosine + 2-Oxoglutarate <=> 3-(4-Hydroxyphenyl)pyruvate + L-Glutamate (R00734, EC 2.6.1.9). Catalysed by histidinol-phosphate aminotransferase: hisC (ACLI4M_01315).
3,4-Dihydroxyphenylethyleneglycol <=> 3,4-Dihydroxymandelaldehyde. 3,4-Dihydroxyphenylethyleneglycol + NAD+ <=> 3,4-Dihydroxymandelaldehyde + NADH + H+ (R04880, EC 1.1.1.1). Catalysed by acetaldehyde dehydrogenase / alcohol dehydrogenase: adhE (ACLI4M_19925).
